Cardiolipin Biosynthesis CL(a-15:0/16:0/16:0/a-21:0) (SMP0234890)

Organism: Homo sapiens
Category: Metabolite Pathway / Metabolic

Summary:
Cardiolipin (CL) is an important component of the inner mitochondrial membrane where it constitutes about 20% of the total lipid composition. It is essential for the optimal function of numerous enzymes that are involved in mitochondrial energy metabolism (Wikipedia). Cardiolipin biosynthesis occurs mainly in the mitochondria, but there also exists an alternative synthesis route for CDP-diacylglycerol that takes place in the endoplasmic reticulum. This second route may supplement this pathway. All membrane-localized enzymes are coloured dark green in the image. First, dihydroxyacetone phosphate (or glycerone phosphate) from glycolysis is used by the cytosolic enzyme glycerol-3-phosphate dehydrogenase [NAD(+)] to synthesize sn-glycerol 3-phosphate. Second, the mitochondrial outer membrane enzyme glycerol-3-phosphate acyltransferase esterifies an acyl-group to the sn-1 position of sn-glycerol 3-phosphate to form 1-acyl-sn-glycerol 3-phosphate (lysophosphatidic acid or LPA). Third, the enzyme 1-acyl-sn-glycerol-3-phosphate acyltransferase converts LPA into phosphatidic acid (PA or 1,2-diacyl-sn-glycerol 3-phosphate) by esterifying an acyl-group to the sn-2 position of the glycerol backbone. PA is then transferred to the inner mitochondrial membrane to continue cardiolipin synthesis. Fourth, magnesium-dependent phosphatidate cytidylyltransferase catalyzes the conversion of PA into CDP-diacylglycerol. Fifth, CDP-diacylglycerol--glycerol-3-phosphate 3-phosphatidyltransferase synthesizes phosphatidylglycerophosphate (PGP). Sixth, phosphatidylglycerophosphatase and protein-tyrosine phosphatase dephosphorylates PGP to form phosphatidylglycerol (PG). Last, cardiolipin synthase catalyzes the synthesis of cardiolipin by transferring a phosphatidyl group from a second CDP-diacylglycerol to PG. It requires a divalent metal cation cofactor.

Proteins:
Glycerol-3-phosphate dehydrogenase [NAD(+)], cytoplasmic (GPD1, P21695); 1-Acyl-sn-glycerol-3-phosphate acyltransferase epsilon (AGPAT5, Q9NUQ2); Phosphatidate cytidylyltransferase 2 (CDS2, O95674); CDP-diacylglycerol--glycerol-3-phosphate 3-phosphatidyltransferase, mitochondrial (PGS1, Q32NB8); Phosphatidylglycerophosphatase and protein-tyrosine phosphatase 1 (PTPMT1, Q8WUK0); Cardiolipin synthase (CRLS1, Q9UJA2); Glycerol-3-phosphate acyltransferase

Genes in the diagram:
GPAM

Metabolites:
Anteisopentadecanoyl-CoA; Coenzyme A; Cytidine monophosphate; Cytidine triphosphate; Dihydroxyacetone phosphate; Glycerol 3-phosphate; Hydrogen Ion; NAD; NADH; PG(16:0/16:0); Phosphate; Pyrophosphate; Water

Reactions among these elements:
1. Dihydroxyacetone phosphate + NADH => Glycerol 3-phosphate + NAD; catalysed by Glycerol-3-phosphate dehydrogenase [NAD(+)], cytoplasmic (GPD1)

References:
PMID 16678169, PMID 21173190, PMID 22409430, PMID 18238778, PMID 16460752, PMID 24549054, PMID 7772607, PMID 14702039, PMID 17974005